Glyoxylate and dicarboxylate metabolism in Enterococcus faecium
Subsystem of 1352.8996 (emmamglass/PATHGENN), a genome-scale metabolic model of Enterococcus faecium. It holds 8 reactions and 12 genes.
The model file names no subsystems; reactions are grouped by the subsystem or pathway that their identifiers have in BiGG, VMH, KEGG or MetaCyc, so a group may be only a fragment of its pathway.
Identifiers like efc:EFAU004_01552 are KEGG genes, often of other species, which seem to stand in for this genome's matching genes.

- (R)-3-Hydroxybutanoyl-CoA <=> Crotonyl-CoA + H2O in the cytosol. (3R)-3-Hydroxybutanoyl-CoA hydro-lyase (EC 4.2.1.55), encoded by efc:EFAU004_01552.
- 2-Phosphoglycolate + H2O => Phosphate + Glycolate in the cytosol. Phosphoglycolate Phosphatase, Glyoxysomal (EC 3.1.3.18), encoded by lsj:LSJ_1548c or ruk:A4V00_10210.
- NAD + Glycolate <=> Glyoxalate + NADH + H+ in the cytosol. Glycolate dehydrogenase (NAD) (EC 1.1.1.26, 1.1.1.29, 1.1.99.14), encoded by hpel:HZS54_15730 or tex:Teth514_1080.
- 4-Hydroxy-2-oxoglutarate <=> Pyruvate + Glyoxalate in the cytosol. 2-Keto-4-Hydroxyglutaric Aldolase (EC 4.1.3.16, 4.1.3.42), encoded by efc:EFAU004_00253.
- NAD + Glycine + Tetrahydrofolate <=> NADH + CO2 + NH3 + 5-10-Methylenetetrahydrofolate in the cytosol. Aminomethyltransferase (EC 1.4.4.2, 1.8.1.4, 2.1.2.10), encoded by efc:EFAU004_00556 or opr:Ocepr_1753 or efc:EFAU004_01091.
- Hydroxypyruvate <=> Tartronate semialdehyde in the cytosol. Hydroxypyruvate Aldose-Ketose-Isomerase (EC 5.3.1.22), encoded by meku:HUW50_15890.
- 1,2-Ethanediol + NAD <=> NADH + H+ + Glycolaldehyde in the cytosol. 1,2-Ethanediol:Nad+ Oxidoreductase (EC 1.1.1.77), encoded by efu:HMPREF0351_10216.
- 2 H2O2 => 2 H2O + O2 in the cytosol. CAT (EC 1.11.1.21, 1.11.1.6), encoded by rsa:RSal33209_0845.